Cardiolipin Biosynthesis CL(22:5(7Z,10Z,13Z,16Z,19Z)/22:5(4Z,7Z,10Z,13Z,16Z)/14:0/16:1(9Z)) (SMP0340913)

Organism: Mus musculus
Category: Metabolite Pathway / Metabolic

Summary:
Cardiolipin (CL) is an important component of the inner mitochondrial membrane where it constitutes about 20% of the total lipid composition. It is essential for the optimal function of numerous enzymes that are involved in mitochondrial energy metabolism (Wikipedia). Cardiolipin biosynthesis occurs mainly in the mitochondria, but there also exists an alternative synthesis route for CDP-diacylglycerol that takes place in the endoplasmic reticulum. This second route may supplement this pathway. All membrane-localized enzymes are coloured dark green in the image. First, dihydroxyacetone phosphate (or glycerone phosphate) from glycolysis is used by the cytosolic enzyme glycerol-3-phosphate dehydrogenase [NAD(+)] to synthesize sn-glycerol 3-phosphate. Second, the mitochondrial outer membrane enzyme glycerol-3-phosphate acyltransferase esterifies an acyl-group to the sn-1 position of sn-glycerol 3-phosphate to form 1-acyl-sn-glycerol 3-phosphate (lysophosphatidic acid or LPA). Third, the enzyme 1-acyl-sn-glycerol-3-phosphate acyltransferase converts LPA into phosphatidic acid (PA or 1,2-diacyl-sn-glycerol 3-phosphate) by esterifying an acyl-group to the sn-2 position of the glycerol backbone. PA is then transferred to the inner mitochondrial membrane to continue cardiolipin synthesis. Fourth, magnesium-dependent phosphatidate cytidylyltransferase catalyzes the conversion of PA into CDP-diacylglycerol. Fifth, CDP-diacylglycerol--glycerol-3-phosphate 3-phosphatidyltransferase synthesizes phosphatidylglycerophosphate (PGP). Sixth, phosphatidylglycerophosphatase and protein-tyrosine phosphatase dephosphorylates PGP to form phosphatidylglycerol (PG). Last, cardiolipin synthase catalyzes the synthesis of cardiolipin by transferring a phosphatidyl group from a second CDP-diacylglycerol to PG. It requires a divalent metal cation cofactor.

References:
PMID 3027100, PMID 3755721, PMID 3015943, PMID 1721057, PMID 16682971, PMID 16141072